One subsystem of Path2Models BMID000000142505, a genome-scale metabolic model of Brachyspira pilosicoli WesB: 4 reactions and 2 genes.
The model assigns no subsystems; reactions are grouped by the KEGG pathway of their KEGG reaction, so a group may be only a fragment of its pathway. Arrows are two-way because the pipeline did not curate directions.

1. D-glyceraldehyde-3-phosphate aldose-ketose-isomerase, EC 5.3.1.1
   glycerone phosphate <-> D-glyceraldehyde 3-phosphate  (intracellular)
   Genes: WESB_1971

2. 1D-myo-Inositol 3-phosphate phosphohydrolase, EC 3.1.3.25
   H2O + 1D-myo-inositol 3-phosphate(2-) <-> myo-inositol + phosphate  (intracellular)
   Genes: WESB_1797

3. 1D-myo-Inositol 4-phosphate phosphohydrolase, EC 3.1.3.25
   H2O + 1D-myo-inositol 4-phosphate(2-) <-> myo-inositol + phosphate  (intracellular)
   Genes: WESB_1797

4. 1D-myo-Inositol 1-phosphate phosphohydrolase, EC 3.1.3.25
   H2O + 1D-myo-inositol 1-phosphate(2-) <-> myo-inositol + phosphate  (intracellular)
   Genes: WESB_1797

Genes: WESB_1971, WESB_1797

Subsystem: Inositol phosphate metabolism